One subsystem of Male whole body metabolic reconstruction, Harvey. (Digital-Metabolic-Twin-Centre/gpuGEM), a genome-scale metabolic model of Homo sapiens: 47122 reactions and 439 genes (part 55 of 230).
The model file names no subsystems; reactions are grouped by the subsystem or pathway that their identifiers have in BiGG, VMH, KEGG or MetaCyc, so a group may be only a fragment of its pathway.

reaction | equation | compartment | EC | gene rule | PMID
sIEC_DGCHOLte | sIEC_dgchol [extracellular space] ⇌ sIEC_dgchol [cytosol] | several | - | - | -
sIEC_DGCHOLtx | sIEC_dgchol [compartment x] ⇌ sIEC_dgchol [cytosol] | several | - | - | -
sIEC_DGCHOLte[luI] | sIEC_dgchol [luI] ⇌ sIEC_dgchol [cytosol] | several | - | - | -
sIEC_DGCHOLte[bpI] | sIEC_dgchol [bpI] ⇌ sIEC_dgchol [cytosol] | several | - | - | -
Kidney_r1514 | Kidney_h2o [cytosol] + Kidney_atp [cytosol] + Kidney_arachd [cytosol] → Kidney_h [cytosol] + Kidney_adp [cytosol] + Kidney_pi [cytosol] + Kidney_arachd [extracellular space] | several | - | ABCA1 | -
Kidney_r1516 | Kidney_h2o [cytosol] + Kidney_atp [cytosol] + Kidney_ocdcea [cytosol] → Kidney_h [cytosol] + Kidney_adp [cytosol] + Kidney_pi [cytosol] + Kidney_ocdcea [extracellular space] | several | - | ABCA1 | -
Kidney_OLEICFATPtc | Kidney_atp [cytosol] + Kidney_coa [cytosol] + Kidney_ocdcea [extracellular space] → Kidney_amp [cytosol] + Kidney_ppi [cytosol] + Kidney_odecoa [cytosol] | several | - | SLC27A4 | -
Kidney_ODECOAtx | Kidney_odecoa [cytosol] ⇌ Kidney_odecoa [compartment x] | several | - | - | -
Kidney_EX_ocdcea(e)_[u] | Kidney_ocdcea [extracellular space] → ocdcea [compartment u] | several | - | - | -
Kidney_EX_ocdcea(e)_[bcK] | Kidney_ocdcea [extracellular space] → Kidney_ocdcea [bcK] | several | - | - | -
Kidney_EX_ocdcea[bcK]_[bc] | Kidney_ocdcea [bcK] → ocdcea [bc] | several | - | - | -
Pancreas_EX_ocdcea(e)_[bc] | ocdcea [bc] → Pancreas_ocdcea [extracellular space] | several | - | - | -
Kidney_EX_ocdcea(e)_[bc] | ocdcea [bc] → Kidney_ocdcea [extracellular space] | several | - | - | -
BBB_OCDCEA[CSF]upt | ocdcea [bc] → ocdcea [csf] | several | - | - | -
Brain_EX_ocdcea(e)_[csf] | Brain_ocdcea [extracellular space] ⇌ ocdcea [csf] | several | - | - | -
Scord_EX_ocdcea(e)_[csf] | Scord_ocdcea [extracellular space] ⇌ ocdcea [csf] | several | - | - | -
BBB_OCDCEA[CSF]exp | ocdcea [csf] → ocdcea [bc] | several | - | - | -
Lung_EX_ocdcea(e)_[bc] | Lung_ocdcea [extracellular space] ⇌ ocdcea [bc] | several | - | - | -
Muscle_EX_ocdcea(e)_[bc] | Muscle_ocdcea [extracellular space] ⇌ ocdcea [bc] | several | - | - | -
Skin_EX_ocdcea(e)_[bc] | Skin_ocdcea [extracellular space] ⇌ ocdcea [bc] | several | - | - | -
Adipocytes_EX_ocdcea(e)_[bc] | Adipocytes_ocdcea [extracellular space] ⇌ ocdcea [bc] | several | - | - | -
Heart_EX_ocdcea(e)_[bc] | Heart_ocdcea [extracellular space] ⇌ ocdcea [bc] | several | - | - | -
Agland_EX_ocdcea(e)_[bc] | Agland_ocdcea [extracellular space] ⇌ ocdcea [bc] | several | - | - | -
Stomach_EX_ocdcea(e)_[bc] | Stomach_ocdcea [extracellular space] ⇌ ocdcea [bc] | several | - | - | -
CD4Tcells_EX_ocdcea(e)_[bc] | CD4Tcells_ocdcea [extracellular space] ⇌ ocdcea [bc] | several | - | - | -
Nkcells_EX_ocdcea(e)_[bc] | Nkcells_ocdcea [extracellular space] ⇌ ocdcea [bc] | several | - | - | -
Platelet_EX_ocdcea(e)_[bc] | Platelet_ocdcea [extracellular space] ⇌ ocdcea [bc] | several | - | - | -
Prostate_EX_ocdcea(e)_[bc] | Prostate_ocdcea [extracellular space] ⇌ ocdcea [bc] | several | - | - | -
Monocyte_EX_ocdcea(e)_[bc] | Monocyte_ocdcea [extracellular space] ⇌ ocdcea [bc] | several | - | - | -
Colon_EX_ocdcea(e)_[bc] | ocdcea [bc] → Colon_ocdcea [extracellular space] | several | - | - | -
Colon_OLEICFATPtc | Colon_atp [cytosol] + Colon_coa [cytosol] + Colon_ocdcea [extracellular space] → Colon_amp [cytosol] + Colon_ppi [cytosol] + Colon_odecoa [cytosol] | several | - | SLC27A4 | -
Colon_ODECOAtx | Colon_odecoa [cytosol] ⇌ Colon_odecoa [compartment x] | several | - | - | -
Colon_PPItm | Colon_ppi [cytosol] ⇌ Colon_ppi [mitochondrion] | several | - | - | -
Liver_EX_ocdcea(e)_[bc] | Liver_ocdcea [extracellular space] ⇌ ocdcea [bc] | several | - | - | -
RBC_EX_ocdcea(e)_[bc] | RBC_ocdcea [extracellular space] ⇌ ocdcea [bc] | several | - | - | -
Kidney_OLEICFATPtc[bcK] | Kidney_atp [cytosol] + Kidney_coa [cytosol] + Kidney_ocdcea [bcK] → Kidney_amp [cytosol] + Kidney_ppi [cytosol] + Kidney_odecoa [cytosol] | several | - | SLC27A4 | -
Kidney_r1517 | Kidney_h2o [cytosol] + Kidney_atp [cytosol] + Kidney_strdnc [cytosol] → Kidney_h [cytosol] + Kidney_adp [cytosol] + Kidney_pi [cytosol] + Kidney_strdnc [extracellular space] | several | - | ABCA1 | -
Kidney_STRDNCt | Kidney_strdnc [extracellular space] ⇌ Kidney_strdnc [cytosol] | several | - | - | -
Kidney_r0984 | Kidney_strdnc [compartment l] ⇌ Kidney_strdnc [cytosol] | several | - | SLC27A5 | -
Kidney_r1517[bcK] | Kidney_h2o [cytosol] + Kidney_atp [cytosol] + Kidney_strdnc [cytosol] → Kidney_h [cytosol] + Kidney_adp [cytosol] + Kidney_pi [cytosol] + Kidney_strdnc [bcK] | several | - | ABCA1 | -
Kidney_EX_strdnc[bcK]_[bc] | Kidney_strdnc [bcK] → strdnc [bc] | several | - | - | -
Colon_EX_strdnc(e)_[bc] | strdnc [bc] → Colon_strdnc [extracellular space] | several | - | - | -
Colon_STRDNCt | Colon_strdnc [extracellular space] ⇌ Colon_strdnc [cytosol] | several | - | - | -
Colon_STRDNCt[luC] | Colon_strdnc [luC] ⇌ Colon_strdnc [cytosol] | several | - | - | -
Colon_STRDNCt[bpC] | Colon_strdnc [bpC] ⇌ Colon_strdnc [cytosol] | several | - | - | -
Liver_EX_strdnc(e)_[bc] | Liver_strdnc [extracellular space] ⇌ strdnc [bc] | several | - | - | -
Pancreas_EX_strdnc(e)_[bc] | strdnc [bc] → Pancreas_strdnc [extracellular space] | several | - | - | -
Pancreas_STRDNCt | Pancreas_strdnc [extracellular space] ⇌ Pancreas_strdnc [cytosol] | several | - | - | -
Pancreas_r1517 | Pancreas_h2o [cytosol] + Pancreas_atp [cytosol] + Pancreas_strdnc [cytosol] → Pancreas_h [cytosol] + Pancreas_adp [cytosol] + Pancreas_pi [cytosol] + Pancreas_strdnc [extracellular space] | several | - | ABCA1 | -
Kidney_EX_strdnc(e)_[bc] | strdnc [bc] → Kidney_strdnc [extracellular space] | several | - | - | -
Kidney_EX_strdnc(e)_[bcK] | Kidney_strdnc [extracellular space] → Kidney_strdnc [bcK] | several | - | - | -
Kidney_EX_strdnc(e)_[u] | Kidney_strdnc [extracellular space] → strdnc [compartment u] | several | - | - | -
Adipocytes_EX_strdnc(e)_[bc] | Adipocytes_strdnc [extracellular space] ⇌ strdnc [bc] | several | - | - | -
Agland_EX_strdnc(e)_[bc] | Agland_strdnc [extracellular space] ⇌ strdnc [bc] | several | - | - | -
Testis_EX_strdnc(e)_[bc] | Testis_strdnc [extracellular space] ⇌ strdnc [bc] | several | - | - | -
Monocyte_EX_strdnc(e)_[bc] | Monocyte_strdnc [extracellular space] ⇌ strdnc [bc] | several | - | - | -
BBB_STRDNC[CSF]upt | strdnc [bc] → strdnc [csf] | several | - | - | -
Brain_EX_strdnc(e)_[csf] | Brain_strdnc [extracellular space] ⇌ strdnc [csf] | several | - | - | -
BBB_STRDNC[CSF]exp | strdnc [csf] → strdnc [bc] | several | - | - | -
Gall_EX_strdnc(e)_[bc] | strdnc [bc] → Gall_strdnc [extracellular space] | several | - | - | -
Gall_STRDNCt | Gall_strdnc [extracellular space] ⇌ Gall_strdnc [cytosol] | several | - | - | -
Heart_EX_strdnc(e)_[bc] | Heart_strdnc [extracellular space] ⇌ strdnc [bc] | several | - | - | -
Lung_EX_strdnc(e)_[bc] | Lung_strdnc [extracellular space] ⇌ strdnc [bc] | several | - | - | -
Kidney_r1518 | Kidney_h2o [cytosol] + Kidney_atp [cytosol] + Kidney_lnlc [cytosol] → Kidney_h [cytosol] + Kidney_adp [cytosol] + Kidney_pi [cytosol] + Kidney_lnlc [extracellular space] | several | - | ABCA1 | -
Kidney_LNLCt | Kidney_lnlc [extracellular space] ⇌ Kidney_lnlc [cytosol] | several | - | SLC27A5 | -
Kidney_r1518[bcK] | Kidney_h2o [cytosol] + Kidney_atp [cytosol] + Kidney_lnlc [cytosol] → Kidney_h [cytosol] + Kidney_adp [cytosol] + Kidney_pi [cytosol] + Kidney_lnlc [bcK] | several | - | ABCA1 | -
Kidney_EX_lnlc[bcK]_[bc] | Kidney_lnlc [bcK] → lnlc [bc] | several | - | - | -
Colon_EX_lnlc(e)_[bc] | lnlc [bc] → Colon_lnlc [extracellular space] | several | - | - | -
Colon_LINOFATPtc | Colon_atp [cytosol] + Colon_coa [cytosol] + Colon_lnlc [extracellular space] → Colon_amp [cytosol] + Colon_ppi [cytosol] + Colon_lnlccoa [cytosol] | several | - | SLC27A4 | -
Colon_r1318 | Colon_lnlccoa [cytosol] ⇌ Colon_lnlccoa [endoplasmic reticulum] | several | - | - | -
Colon_r2502 | Colon_h2o [cytosol] + Colon_atp [cytosol] + Colon_lnlccoa [cytosol] → Colon_h [cytosol] + Colon_adp [cytosol] + Colon_pi [cytosol] + Colon_lnlccoa [compartment x] | several | - | ABCD1 | -
Liver_EX_lnlc(e)_[bc] | Liver_lnlc [extracellular space] ⇌ lnlc [bc] | several | - | - | -
Gall_EX_lnlc(e)_[bc] | lnlc [bc] → Gall_lnlc [extracellular space] | several | - | - | -
Gall_LINOFATPtc | Gall_atp [cytosol] + Gall_coa [cytosol] + Gall_lnlc [extracellular space] → Gall_amp [cytosol] + Gall_ppi [cytosol] + Gall_lnlccoa [cytosol] | several | - | SLC27A4 | -
Gall_PPItr | Gall_ppi [cytosol] ⇌ Gall_ppi [endoplasmic reticulum] | several | - | - | -
Gall_PPItm | Gall_ppi [cytosol] ⇌ Gall_ppi [mitochondrion] | several | - | - | -
Pancreas_EX_lnlc(e)_[bc] | lnlc [bc] → Pancreas_lnlc [extracellular space] | several | - | - | -
Pancreas_LNLCt | Pancreas_lnlc [extracellular space] ⇌ Pancreas_lnlc [cytosol] | several | - | SLC27A5 | -
Pancreas_r1518 | Pancreas_h2o [cytosol] + Pancreas_atp [cytosol] + Pancreas_lnlc [cytosol] → Pancreas_h [cytosol] + Pancreas_adp [cytosol] + Pancreas_pi [cytosol] + Pancreas_lnlc [extracellular space] | several | - | ABCA1 | -
Pancreas_LINOFATPtc | Pancreas_atp [cytosol] + Pancreas_coa [cytosol] + Pancreas_lnlc [extracellular space] → Pancreas_amp [cytosol] + Pancreas_ppi [cytosol] + Pancreas_lnlccoa [cytosol] | several | - | SLC27A4 | -
Pancreas_PPItm | Pancreas_ppi [cytosol] ⇌ Pancreas_ppi [mitochondrion] | several | - | - | -
Kidney_EX_lnlc(e)_[bc] | lnlc [bc] → Kidney_lnlc [extracellular space] | several | - | - | -
Kidney_LINOFATPtc | Kidney_atp [cytosol] + Kidney_coa [cytosol] + Kidney_lnlc [extracellular space] → Kidney_amp [cytosol] + Kidney_ppi [cytosol] + Kidney_lnlccoa [cytosol] | several | - | SLC27A4 | -
Kidney_r2502 | Kidney_h2o [cytosol] + Kidney_atp [cytosol] + Kidney_lnlccoa [cytosol] → Kidney_h [cytosol] + Kidney_adp [cytosol] + Kidney_pi [cytosol] + Kidney_lnlccoa [compartment x] | several | - | ABCD1 | -
Kidney_EX_lnlc(e)_[u] | Kidney_lnlc [extracellular space] → lnlc [compartment u] | several | - | - | -
Kidney_EX_lnlc(e)_[bcK] | Kidney_lnlc [extracellular space] → Kidney_lnlc [bcK] | several | - | - | -
Kidney_LINOFATPtc[bcK] | Kidney_atp [cytosol] + Kidney_coa [cytosol] + Kidney_lnlc [bcK] → Kidney_amp [cytosol] + Kidney_ppi [cytosol] + Kidney_lnlccoa [cytosol] | several | - | SLC27A4 | -
Spleen_EX_lnlc(e)_[bc] | Spleen_lnlc [extracellular space] ⇌ lnlc [bc] | several | - | - | -
Lung_EX_lnlc(e)_[bc] | Lung_lnlc [extracellular space] ⇌ lnlc [bc] | several | - | - | -
Muscle_EX_lnlc(e)_[bc] | Muscle_lnlc [extracellular space] ⇌ lnlc [bc] | several | - | - | -
Skin_EX_lnlc(e)_[bc] | Skin_lnlc [extracellular space] ⇌ lnlc [bc] | several | - | - | -
Adipocytes_EX_lnlc(e)_[bc] | Adipocytes_lnlc [extracellular space] ⇌ lnlc [bc] | several | - | - | -
Retina_EX_lnlc(e)_[bc] | Retina_lnlc [extracellular space] ⇌ lnlc [bc] | several | - | - | -
Heart_EX_lnlc(e)_[bc] | Heart_lnlc [extracellular space] ⇌ lnlc [bc] | several | - | - | -
Agland_EX_lnlc(e)_[bc] | Agland_lnlc [extracellular space] ⇌ lnlc [bc] | several | - | - | -
Urinarybladder_EX_lnlc(e)_[bc] | Urinarybladder_lnlc [extracellular space] ⇌ lnlc [bc] | several | - | - | -
Thyroidgland_EX_lnlc(e)_[bc] | Thyroidgland_lnlc [extracellular space] ⇌ lnlc [bc] | several | - | - | -
Pthyroidgland_EX_lnlc(e)_[bc] | Pthyroidgland_lnlc [extracellular space] ⇌ lnlc [bc] | several | - | - | -
Testis_EX_lnlc(e)_[bc] | Testis_lnlc [extracellular space] ⇌ lnlc [bc] | several | - | - | -
Prostate_EX_lnlc(e)_[bc] | Prostate_lnlc [extracellular space] ⇌ lnlc [bc] | several | - | - | -
Bcells_EX_lnlc(e)_[bc] | Bcells_lnlc [extracellular space] ⇌ lnlc [bc] | several | - | - | -
Nkcells_EX_lnlc(e)_[bc] | Nkcells_lnlc [extracellular space] ⇌ lnlc [bc] | several | - | - | -
Monocyte_EX_lnlc(e)_[bc] | Monocyte_lnlc [extracellular space] ⇌ lnlc [bc] | several | - | - | -
Platelet_EX_lnlc(e)_[bc] | Platelet_lnlc [extracellular space] ⇌ lnlc [bc] | several | - | - | -
RBC_EX_lnlc(e)_[bc] | RBC_lnlc [extracellular space] ⇌ lnlc [bc] | several | - | - | -
BBB_LNLC[CSF]upt | lnlc [bc] → lnlc [csf] | several | - | - | -
Brain_EX_lnlc(e)_[csf] | Brain_lnlc [extracellular space] ⇌ lnlc [csf] | several | - | - | -
BBB_LNLC[CSF]exp | lnlc [csf] → lnlc [bc] | several | - | - | -
Stomach_EX_lnlc(e)_[bc] | Stomach_lnlc [extracellular space] ⇌ lnlc [bc] | several | - | - | -
Scord_EX_lnlc(e)_[csf] | Scord_lnlc [extracellular space] ⇌ lnlc [csf] | several | - | - | -
Kidney_r1519 | Kidney_h2o [cytosol] + Kidney_atp [cytosol] + Kidney_elaid [cytosol] → Kidney_h [cytosol] + Kidney_adp [cytosol] + Kidney_pi [cytosol] + Kidney_elaid [extracellular space] | several | - | ABCA1 | -
Kidney_ELAIDt | Kidney_elaid [extracellular space] ⇌ Kidney_elaid [cytosol] | several | - | SLC27A2 | -
Kidney_ELAIDt[bcK] | Kidney_elaid [bcK] ⇌ Kidney_elaid [cytosol] | several | - | SLC27A2 | -
Kidney_r1519[bcK] | Kidney_h2o [cytosol] + Kidney_atp [cytosol] + Kidney_elaid [cytosol] → Kidney_h [cytosol] + Kidney_adp [cytosol] + Kidney_pi [cytosol] + Kidney_elaid [bcK] | several | - | ABCA1 | -
Kidney_EX_elaid[bcK]_[bc] | Kidney_elaid [bcK] → elaid [bc] | several | - | - | -
Colon_EX_elaid(e)_[bc] | elaid [bc] → Colon_elaid [extracellular space] | several | - | - | -
Colon_ELAIDt | Colon_elaid [extracellular space] ⇌ Colon_elaid [cytosol] | several | - | SLC27A2 | -
Agland_EX_elaid(e)_[bc] | Agland_elaid [extracellular space] ⇌ elaid [bc] | several | - | - | -
Kidney_EX_elaid(e)_[bc] | elaid [bc] → Kidney_elaid [extracellular space] | several | - | - | -
Kidney_EX_elaid(e)_[bcK] | Kidney_elaid [extracellular space] → Kidney_elaid [bcK] | several | - | - | -
Kidney_EX_elaid(e)_[u] | Kidney_elaid [extracellular space] → elaid [compartment u] | several | - | - | -
Liver_EX_elaid(e)_[bc] | Liver_elaid [extracellular space] ⇌ elaid [bc] | several | - | - | -
Pancreas_EX_elaid(e)_[bc] | elaid [bc] → Pancreas_elaid [extracellular space] | several | - | - | -
Pancreas_ELAIDt | Pancreas_elaid [extracellular space] ⇌ Pancreas_elaid [cytosol] | several | - | SLC27A2 | -
Pancreas_r1519 | Pancreas_h2o [cytosol] + Pancreas_atp [cytosol] + Pancreas_elaid [cytosol] → Pancreas_h [cytosol] + Pancreas_adp [cytosol] + Pancreas_pi [cytosol] + Pancreas_elaid [extracellular space] | several | - | ABCA1 | -
Lung_EX_elaid(e)_[bc] | Lung_elaid [extracellular space] ⇌ elaid [bc] | several | - | - | -
Adipocytes_EX_elaid(e)_[bc] | Adipocytes_elaid [extracellular space] ⇌ elaid [bc] | several | - | - | -
Kidney_r1527 | Kidney_h2o [cytosol] + Kidney_atp [cytosol] + Kidney_dca [cytosol] → Kidney_h [cytosol] + Kidney_adp [cytosol] + Kidney_pi [cytosol] + Kidney_dca [extracellular space] | several | - | ABCA1 | -
Kidney_DCATDc | Kidney_dca [extracellular space] ⇌ Kidney_dca [cytosol] | several | - | SLC27A2 | -
Kidney_DCATDc[bcK] | Kidney_dca [bcK] ⇌ Kidney_dca [cytosol] | several | - | SLC27A2 | -
Kidney_r1527[bcK] | Kidney_h2o [cytosol] + Kidney_atp [cytosol] + Kidney_dca [cytosol] → Kidney_h [cytosol] + Kidney_adp [cytosol] + Kidney_pi [cytosol] + Kidney_dca [bcK] | several | - | ABCA1 | -
Kidney_EX_dca[bcK]_[bc] | Kidney_dca [bcK] → dca [bc] | several | - | - | -
Kidney_EX_dca(e)_[bc] | dca [bc] → Kidney_dca [extracellular space] | several | - | - | -
Kidney_EX_dca(e)_[u] | Kidney_dca [extracellular space] → dca [compartment u] | several | - | - | -
Colon_EX_dca(e)_[bc] | dca [bc] → Colon_dca [extracellular space] | several | - | - | -
Colon_DCATDc | Colon_dca [extracellular space] ⇌ Colon_dca [cytosol] | several | - | SLC27A2 | -
Colon_r1527 | Colon_h2o [cytosol] + Colon_atp [cytosol] + Colon_dca [cytosol] → Colon_h [cytosol] + Colon_adp [cytosol] + Colon_pi [cytosol] + Colon_dca [extracellular space] | several | - | ABCA1 | -
Colon_DCATDr | Colon_dca [cytosol] ⇌ Colon_dca [endoplasmic reticulum] | several | - | - | -
Colon_DCATDc[luC] | Colon_dca [luC] ⇌ Colon_dca [cytosol] | several | - | SLC27A2 | -
Colon_DCATDc[bpC] | Colon_dca [bpC] ⇌ Colon_dca [cytosol] | several | - | SLC27A2 | -
Liver_EX_dca(e)_[bc] | Liver_dca [extracellular space] ⇌ dca [bc] | several | - | - | -
Gall_EX_dca(e)_[bc] | dca [bc] → Gall_dca [extracellular space] | several | - | - | -
Gall_DCATDc | Gall_dca [extracellular space] ⇌ Gall_dca [cytosol] | several | - | SLC27A2 | -
Agland_EX_dca(e)_[bc] | Agland_dca [extracellular space] ⇌ dca [bc] | several | - | - | -
Pancreas_EX_dca(e)_[bc] | dca [bc] → Pancreas_dca [extracellular space] | several | - | - | -
Pancreas_DCATDc | Pancreas_dca [extracellular space] ⇌ Pancreas_dca [cytosol] | several | - | SLC27A2 | -
Pancreas_r1527 | Pancreas_h2o [cytosol] + Pancreas_atp [cytosol] + Pancreas_dca [cytosol] → Pancreas_h [cytosol] + Pancreas_adp [cytosol] + Pancreas_pi [cytosol] + Pancreas_dca [extracellular space] | several | - | ABCA1 | -
Lung_EX_dca(e)_[bc] | Lung_dca [extracellular space] ⇌ dca [bc] | several | - | - | -
Kidney_r1529 | Kidney_h2o [cytosol] + Kidney_atp [cytosol] + Kidney_ttdca [cytosol] → Kidney_h [cytosol] + Kidney_adp [cytosol] + Kidney_pi [cytosol] + Kidney_ttdca [extracellular space] | several | - | ABCA1 | -
Kidney_TTDCAtr | Kidney_ttdca [extracellular space] ⇌ Kidney_ttdca [cytosol] | several | - | SLC27A2 | -
Kidney_TTDCAtr[bcK] | Kidney_ttdca [bcK] ⇌ Kidney_ttdca [cytosol] | several | - | SLC27A2 | -
Kidney_r1529[bcK] | Kidney_h2o [cytosol] + Kidney_atp [cytosol] + Kidney_ttdca [cytosol] → Kidney_h [cytosol] + Kidney_adp [cytosol] + Kidney_pi [cytosol] + Kidney_ttdca [bcK] | several | - | ABCA1 | -
Kidney_EX_ttdca[bcK]_[bc] | Kidney_ttdca [bcK] → ttdca [bc] | several | - | - | -
Colon_EX_ttdca(e)_[bc] | ttdca [bc] → Colon_ttdca [extracellular space] | several | - | - | -
Colon_TTDCAtr | Colon_ttdca [extracellular space] ⇌ Colon_ttdca [cytosol] | several | - | SLC27A2 | -
Colon_TTDCAtr[luC] | Colon_ttdca [luC] ⇌ Colon_ttdca [cytosol] | several | - | SLC27A2 | -
Colon_TTDCAtr[bpC] | Colon_ttdca [bpC] ⇌ Colon_ttdca [cytosol] | several | - | SLC27A2 | -
Liver_EX_ttdca(e)_[bc] | Liver_ttdca [extracellular space] ⇌ ttdca [bc] | several | - | - | -
Pancreas_EX_ttdca(e)_[bc] | ttdca [bc] → Pancreas_ttdca [extracellular space] | several | - | - | -
Pancreas_TTDCAtr | Pancreas_ttdca [extracellular space] ⇌ Pancreas_ttdca [cytosol] | several | - | SLC27A2 | -
Pancreas_r1529 | Pancreas_h2o [cytosol] + Pancreas_atp [cytosol] + Pancreas_ttdca [cytosol] → Pancreas_h [cytosol] + Pancreas_adp [cytosol] + Pancreas_pi [cytosol] + Pancreas_ttdca [extracellular space] | several | - | ABCA1 | -
Pancreas_TTDCAtr[luP] | Pancreas_ttdca [luP] ⇌ Pancreas_ttdca [cytosol] | several | - | SLC27A2 | -
Kidney_EX_ttdca(e)_[bc] | ttdca [bc] → Kidney_ttdca [extracellular space] | several | - | - | -
Kidney_EX_ttdca(e)_[u] | Kidney_ttdca [extracellular space] → ttdca [compartment u] | several | - | - | -
Kidney_EX_ttdca(e)_[bcK] | Kidney_ttdca [extracellular space] → Kidney_ttdca [bcK] | several | - | - | -
Adipocytes_EX_ttdca(e)_[bc] | Adipocytes_ttdca [extracellular space] ⇌ ttdca [bc] | several | - | - | -
Heart_EX_ttdca(e)_[bc] | Heart_ttdca [extracellular space] ⇌ ttdca [bc] | several | - | - | -
Agland_EX_ttdca(e)_[bc] | Agland_ttdca [extracellular space] ⇌ ttdca [bc] | several | - | - | -
BBB_TTDCA[CSF]upt | ttdca [bc] → ttdca [csf] | several | - | - | -
BBB_TTDCA[CSF]exp | ttdca [csf] → ttdca [bc] | several | - | - | -
Muscle_EX_ttdca(e)_[bc] | Muscle_ttdca [extracellular space] ⇌ ttdca [bc] | several | - | - | -
Retina_EX_ttdca(e)_[bc] | Retina_ttdca [extracellular space] ⇌ ttdca [bc] | several | - | - | -
Urinarybladder_EX_ttdca(e)_[bc] | Urinarybladder_ttdca [extracellular space] ⇌ ttdca [bc] | several | - | - | -
Testis_EX_ttdca(e)_[bc] | Testis_ttdca [extracellular space] ⇌ ttdca [bc] | several | - | - | -
Prostate_EX_ttdca(e)_[bc] | Prostate_ttdca [extracellular space] ⇌ ttdca [bc] | several | - | - | -
Lung_EX_ttdca(e)_[bc] | Lung_ttdca [extracellular space] ⇌ ttdca [bc] | several | - | - | -
Kidney_r1536 | Kidney_h2o [cytosol] + Kidney_atp [cytosol] + Kidney_urate [cytosol] → Kidney_h [cytosol] + Kidney_adp [cytosol] + Kidney_pi [cytosol] + Kidney_urate [extracellular space] | several | - | ABCC4 | -
Kidney_EX_urate(e)_[u] | Kidney_urate [extracellular space] → Urate C5H4N4O3 [compartment u] | several | - | - | -
Kidney_EX_urate(e)_[bcK] | Kidney_urate [extracellular space] → Kidney_urate [bcK] | several | - | - | -
Kidney_EX_urate[bcK]_[bc] | Kidney_urate [bcK] → Urate C5H4N4O3 [bc] | several | - | - | -
Liver_EX_urate(e)_[bc] | Liver_urate [extracellular space] ⇌ Urate C5H4N4O3 [bc] | several | - | - | -
Kidney_EX_urate(e)_[bc] | Urate C5H4N4O3 [bc] → Kidney_urate [extracellular space] | several | - | - | -
Spleen_EX_urate(e)_[bc] | Spleen_urate [extracellular space] ⇌ Urate C5H4N4O3 [bc] | several | - | - | -
BBB_URATE[CSF]upt | Urate C5H4N4O3 [bc] → Urate C5H4N4O3 [csf] | several | - | - | -
Brain_EX_urate(e)_[csf] | Brain_urate [extracellular space] ⇌ Urate C5H4N4O3 [csf] | several | - | - | -
BBB_URATE[CSF]exp | Urate C5H4N4O3 [csf] → Urate C5H4N4O3 [bc] | several | - | - | -
Muscle_EX_urate(e)_[bc] | Muscle_urate [extracellular space] ⇌ Urate C5H4N4O3 [bc] | several | - | - | -
Heart_EX_urate(e)_[bc] | Heart_urate [extracellular space] ⇌ Urate C5H4N4O3 [bc] | several | - | - | -
Thyroidgland_EX_urate(e)_[bc] | Thyroidgland_urate [extracellular space] ⇌ Urate C5H4N4O3 [bc] | several | - | - | -
Kidney_r2497 | Kidney_h2o [cytosol] + Kidney_atp [cytosol] + Kidney_arachd [cytosol] → Kidney_h [cytosol] + Kidney_adp [cytosol] + Kidney_pi [cytosol] + Kidney_arachd [compartment x] | several | - | ABCD1 | -
Kidney_r2517 | Kidney_h2o [cytosol] + Kidney_atp [cytosol] + Kidney_thcholstoic [cytosol] → Kidney_h [cytosol] + Kidney_adp [cytosol] + Kidney_pi [cytosol] + Kidney_thcholstoic [compartment x] | several | - | ABCD3 | -
Kidney_THCHOLSTOICtm | Kidney_thcholstoic [mitochondrion] ⇌ Kidney_thcholstoic [compartment x] | several | - | - | -
Kidney_HMR_1623 | Kidney_thcholstoic [cytosol] ⇌ Kidney_thcholstoic [compartment x] | several | - | - | -
Kidney_NRVNCCOAtxc | Kidney_h2o [cytosol] + Kidney_atp [cytosol] + Kidney_nrvnccoa [cytosol] → Kidney_h [cytosol] + Kidney_adp [cytosol] + Kidney_pi [cytosol] + Kidney_nrvnccoa [compartment x] | several | - | ABCD1 and ABCD2 | -
Kidney_NRVNCCOAtx | Kidney_nrvnccoa [cytosol] ⇌ Kidney_nrvnccoa [compartment x] | several | - | - | -
Kidney_H2OGLYAQPt | Kidney_h2o [extracellular space] + Kidney_glyc [extracellular space] ⇌ Kidney_h2o [cytosol] + Kidney_glyc [cytosol] | several | - | AQP3 or AQP7 or AQP9 or AQP10 | -
Kidney_GLYCtm | Kidney_glyc [cytosol] ⇌ Kidney_glyc [mitochondrion] | several | - | - | -
Kidney_H2OGLYAQPt[bcK] | Kidney_glyc [bcK] + Kidney_h2o [bcK] ⇌ Kidney_h2o [cytosol] + Kidney_glyc [cytosol] | several | - | AQP3 or AQP7 or AQP9 or AQP10 | -
Kidney_PHEMEABCte | Kidney_h2o [cytosol] + Kidney_atp [cytosol] + Kidney_pheme [cytosol] → Kidney_h [cytosol] + Kidney_adp [cytosol] + Kidney_pi [cytosol] + Kidney_pheme [extracellular space] | several | - | ABCG2 | -
Kidney_PSHSABCtc | Kidney_h2o [cytosol] + Kidney_atp [cytosol] + Kidney_ps_hs [cytosol] → Kidney_h [cytosol] + Kidney_adp [cytosol] + Kidney_pi [cytosol] + Kidney_ps_hs [extracellular space] | several | - | ABCA1 | -
Kidney_PSt3 | Kidney_ps_hs [extracellular space] ⇌ Kidney_ps_hs [cytosol] | several | - | - | -
Kidney_PSHSABCtc[bcK] | Kidney_h2o [cytosol] + Kidney_atp [cytosol] + Kidney_ps_hs [cytosol] → Kidney_h [cytosol] + Kidney_adp [cytosol] + Kidney_pi [cytosol] + Kidney_ps_hs [bcK] | several | - | ABCA1 | -
Kidney_EX_ps_hs[bcK]_[bc] | Kidney_ps_hs [bcK] → ps_hs [bc] | several | - | - | -
Liver_EX_ps_hs(e)_[bc] | Liver_ps_hs [extracellular space] ⇌ ps_hs [bc] | several | - | - | -
Gall_EX_ps_hs(e)_[bc] | ps_hs [bc] → Gall_ps_hs [extracellular space] | several | - | - | -
Gall_PSt3 | Gall_ps_hs [extracellular space] ⇌ Gall_ps_hs [cytosol] | several | - | - | -
Gall_PSFLIPm | Gall_h2o [cytosol] + Gall_atp [cytosol] + Gall_ps_hs [cytosol] → Gall_h [cytosol] + Gall_adp [cytosol] + Gall_pi [cytosol] + Gall_ps_hs [mitochondrion] | several | - | ATP8A1 or ATP10A | -
Pancreas_EX_ps_hs(e)_[bc] | ps_hs [bc] → Pancreas_ps_hs [extracellular space] | several | - | - | -
Pancreas_PSt3 | Pancreas_ps_hs [extracellular space] ⇌ Pancreas_ps_hs [cytosol] | several | - | - | -
Pancreas_PSFLIPm | Pancreas_h2o [cytosol] + Pancreas_atp [cytosol] + Pancreas_ps_hs [cytosol] → Pancreas_h [cytosol] + Pancreas_adp [cytosol] + Pancreas_pi [cytosol] + Pancreas_ps_hs [mitochondrion] | several | - | ATP8A1 or ATP10A | -
Pancreas_PSHSABCtc | Pancreas_h2o [cytosol] + Pancreas_atp [cytosol] + Pancreas_ps_hs [cytosol] → Pancreas_h [cytosol] + Pancreas_adp [cytosol] + Pancreas_pi [cytosol] + Pancreas_ps_hs [extracellular space] | several | - | ABCA1 | -
Kidney_EX_ps_hs(e)_[bc] | ps_hs [bc] → Kidney_ps_hs [extracellular space] | several | - | - | -
Kidney_EX_ps_hs(e)_[bcK] | Kidney_ps_hs [extracellular space] → Kidney_ps_hs [bcK] | several | - | - | -
Kidney_EX_ps_hs(e)_[u] | Kidney_ps_hs [extracellular space] → ps_hs [compartment u] | several | - | - | -
Spleen_EX_ps_hs(e)_[bc] | Spleen_ps_hs [extracellular space] ⇌ ps_hs [bc] | several | - | - | -
Lung_EX_ps_hs(e)_[bc] | Lung_ps_hs [extracellular space] ⇌ ps_hs [bc] | several | - | - | -
Muscle_EX_ps_hs(e)_[bc] | Muscle_ps_hs [extracellular space] ⇌ ps_hs [bc] | several | - | - | -
Skin_EX_ps_hs(e)_[bc] | Skin_ps_hs [extracellular space] ⇌ ps_hs [bc] | several | - | - | -
Adipocytes_EX_ps_hs(e)_[bc] | Adipocytes_ps_hs [extracellular space] ⇌ ps_hs [bc] | several | - | - | -
Retina_EX_ps_hs(e)_[bc] | Retina_ps_hs [extracellular space] ⇌ ps_hs [bc] | several | - | - | -
Heart_EX_ps_hs(e)_[bc] | Heart_ps_hs [extracellular space] ⇌ ps_hs [bc] | several | - | - | -
Agland_EX_ps_hs(e)_[bc] | Agland_ps_hs [extracellular space] ⇌ ps_hs [bc] | several | - | - | -
Urinarybladder_EX_ps_hs(e)_[bc] | Urinarybladder_ps_hs [extracellular space] ⇌ ps_hs [bc] | several | - | - | -
Thyroidgland_EX_ps_hs(e)_[bc] | Thyroidgland_ps_hs [extracellular space] ⇌ ps_hs [bc] | several | - | - | -
Pthyroidgland_EX_ps_hs(e)_[bc] | Pthyroidgland_ps_hs [extracellular space] ⇌ ps_hs [bc] | several | - | - | -
Stomach_EX_ps_hs(e)_[bc] | Stomach_ps_hs [extracellular space] ⇌ ps_hs [bc] | several | - | - | -
Prostate_EX_ps_hs(e)_[bc] | Prostate_ps_hs [extracellular space] ⇌ ps_hs [bc] | several | - | - | -
Bcells_EX_ps_hs(e)_[bc] | Bcells_ps_hs [extracellular space] ⇌ ps_hs [bc] | several | - | - | -
CD4Tcells_EX_ps_hs(e)_[bc] | CD4Tcells_ps_hs [extracellular space] ⇌ ps_hs [bc] | several | - | - | -
Nkcells_EX_ps_hs(e)_[bc] | Nkcells_ps_hs [extracellular space] ⇌ ps_hs [bc] | several | - | - | -
Monocyte_EX_ps_hs(e)_[bc] | Monocyte_ps_hs [extracellular space] ⇌ ps_hs [bc] | several | - | - | -
Platelet_EX_ps_hs(e)_[bc] | Platelet_ps_hs [extracellular space] ⇌ ps_hs [bc] | several | - | - | -
RBC_EX_ps_hs(e)_[bc] | RBC_ps_hs [extracellular space] ⇌ ps_hs [bc] | several | - | - | -
Testis_EX_ps_hs(e)_[bc] | Testis_ps_hs [extracellular space] ⇌ ps_hs [bc] | several | - | - | -
Colon_EX_ps_hs(e)_[bc] | ps_hs [bc] → Colon_ps_hs [extracellular space] | several | - | - | -
Colon_PSFLIP | Colon_h2o [cytosol] + Colon_atp [cytosol] + Colon_ps_hs [extracellular space] → Colon_h [cytosol] + Colon_adp [cytosol] + Colon_pi [cytosol] + Colon_ps_hs [cytosol] | several | - | ATP8A1 or ATP10A | -
Colon_PSFLIPm | Colon_h2o [cytosol] + Colon_atp [cytosol] + Colon_ps_hs [cytosol] → Colon_h [cytosol] + Colon_adp [cytosol] + Colon_pi [cytosol] + Colon_ps_hs [mitochondrion] | several | - | ATP8A1 or ATP10A | -
Colon_PSt3 | Colon_ps_hs [extracellular space] ⇌ Colon_ps_hs [cytosol] | several | - | - | -
Colon_PSt3[bpC] | Colon_ps_hs [bpC] ⇌ Colon_ps_hs [cytosol] | several | - | - | -
Colon_PSt3[luC] | Colon_ps_hs [luC] ⇌ Colon_ps_hs [cytosol] | several | - | - | -
Kidney_CAMPt | Kidney_h2o [cytosol] + Kidney_atp [cytosol] + Kidney_camp [cytosol] → Kidney_h [cytosol] + Kidney_adp [cytosol] + Kidney_pi [cytosol] + Kidney_camp [extracellular space] | several | - | ABCC4 or ABCC5 or ABCC5 or ABCC11 | -
Kidney_EX_camp(e)_[u] | Kidney_camp [extracellular space] → CAMP C10H11N5O6P [compartment u] | several | - | - | -
Kidney_EX_camp(e)_[bcK] | Kidney_camp [extracellular space] → Kidney_camp [bcK] | several | - | - | -
Kidney_EX_camp[bcK]_[bc] | Kidney_camp [bcK] → CAMP C10H11N5O6P [bc] | several | - | - | -
Kidney_EX_camp(e)_[bc] | CAMP C10H11N5O6P [bc] → Kidney_camp [extracellular space] | several | - | - | -
Prostate_EX_camp(e)_[bc] | Prostate_camp [extracellular space] ⇌ CAMP C10H11N5O6P [bc] | several | - | - | -
Bcells_EX_camp(e)_[bc] | Bcells_camp [extracellular space] ⇌ CAMP C10H11N5O6P [bc] | several | - | - | -
Monocyte_EX_camp(e)_[bc] | Monocyte_camp [extracellular space] ⇌ CAMP C10H11N5O6P [bc] | several | - | - | -
RBC_EX_camp(e)_[bc] | RBC_camp [extracellular space] ⇌ CAMP C10H11N5O6P [bc] | several | - | - | -
BBB_CAMP[CSF]upt | CAMP C10H11N5O6P [bc] → CAMP C10H11N5O6P [csf] | several | - | - | -
BBB_CAMP[CSF]exp | CAMP C10H11N5O6P [csf] → CAMP C10H11N5O6P [bc] | several | - | - | -
Kidney_CGMPt | Kidney_h2o [cytosol] + Kidney_atp [cytosol] + Kidney_35cgmp [cytosol] → Kidney_h [cytosol] + Kidney_adp [cytosol] + Kidney_pi [cytosol] + Kidney_35cgmp [extracellular space] | several | - | ABCC4 or ABCC5 or ABCC5 or ABCC11 | -
Kidney_EX_35cgmp(e)_[u] | Kidney_35cgmp [extracellular space] → 35cgmp [compartment u] | several | - | - | -
Kidney_EX_35cgmp(e)_[bcK] | Kidney_35cgmp [extracellular space] → Kidney_35cgmp [bcK] | several | - | - | -
Kidney_EX_35cgmp[bcK]_[bc] | Kidney_35cgmp [bcK] → 35cgmp [bc] | several | - | - | -
Kidney_EX_35cgmp(e)_[bc] | 35cgmp [bc] → Kidney_35cgmp [extracellular space] | several | - | - | -
Prostate_EX_35cgmp(e)_[bc] | Prostate_35cgmp [extracellular space] ⇌ 35cgmp [bc] | several | - | - | -
RBC_EX_35cgmp(e)_[bc] | RBC_35cgmp [extracellular space] ⇌ 35cgmp [bc] | several | - | - | -
BBB_35CGMP[CSF]upt | 35cgmp [bc] → 35cgmp [csf] | several | - | - | -
BBB_35CGMP[CSF]exp | 35cgmp [csf] → 35cgmp [bc] | several | - | - | -
Kidney_GCHOLAt3 | Kidney_h2o [cytosol] + Kidney_atp [cytosol] + Kidney_gchola [cytosol] → Kidney_h [cytosol] + Kidney_adp [cytosol] + Kidney_pi [cytosol] + Kidney_gchola [extracellular space] | several | - | ABCC3 or ABCB11 or ABCC3 or ABCC3 or ABCC11 | -
Kidney_GCHOLAte | Kidney_gchola [extracellular space] ⇌ Kidney_gchola [cytosol] | several | - | - | -
Kidney_GCHOLAt3[bcK] | Kidney_h2o [cytosol] + Kidney_atp [cytosol] + Kidney_gchola [cytosol] → Kidney_h [cytosol] + Kidney_adp [cytosol] + Kidney_pi [cytosol] + Kidney_gchola [bcK] | several | - | ABCC3 or ABCB11 or ABCC3 or ABCC3 or ABCC11 | -
Kidney_EX_gchola[bcK]_[bc] | Kidney_gchola [bcK] → gchola [bc] | several | - | - | -
Liver_EX_gchola(e)_[bc] | Liver_gchola [extracellular space] ⇌ gchola [bc] | several | - | - | -
Gall_EX_gchola(e)_[bc] | gchola [bc] → Gall_gchola [extracellular space] | several | - | - | -
Kidney_EX_gchola(e)_[bc] | gchola [bc] → Kidney_gchola [extracellular space] | several | - | - | -
Kidney_EX_gchola(e)_[u] | Kidney_gchola [extracellular space] → gchola [compartment u] | several | - | - | -
Kidney_EX_gchola(e)_[bcK] | Kidney_gchola [extracellular space] → Kidney_gchola [bcK] | several | - | - | -
Retina_EX_gchola(e)_[bc] | Retina_gchola [extracellular space] ⇌ gchola [bc] | several | - | - | -
Testis_EX_gchola(e)_[bc] | Testis_gchola [extracellular space] ⇌ gchola [bc] | several | - | - | -
Prostate_EX_gchola(e)_[bc] | Prostate_gchola [extracellular space] ⇌ gchola [bc] | several | - | - | -
RBC_EX_gchola(e)_[bc] | RBC_gchola [extracellular space] ⇌ gchola [bc] | several | - | - | -
BBB_GCHOLA[CSF]upt | gchola [bc] → gchola [csf] | several | - | - | -
Brain_EX_gchola(e)_[csf] | Brain_gchola [extracellular space] ⇌ gchola [csf] | several | - | - | -
BBB_GCHOLA[CSF]exp | gchola [csf] → gchola [bc] | several | - | - | -
Colon_EX_gchola(e)_[bc] | gchola [bc] → Colon_gchola [extracellular space] | several | - | - | -
Pancreas_EX_gchola(e)_[bc] | gchola [bc] → Pancreas_gchola [extracellular space] | several | - | - | -
Lung_EX_gchola(e)_[bc] | Lung_gchola [extracellular space] ⇌ gchola [bc] | several | - | - | -
Muscle_EX_gchola(e)_[bc] | Muscle_gchola [extracellular space] ⇌ gchola [bc] | several | - | - | -
Pthyroidgland_EX_gchola(e)_[bc] | Pthyroidgland_gchola [extracellular space] ⇌ gchola [bc] | several | - | - | -
Stomach_EX_gchola(e)_[bc] | Stomach_gchola [extracellular space] ⇌ gchola [bc] | several | - | - | -
Agland_EX_gchola(e)_[bc] | Agland_gchola [extracellular space] ⇌ gchola [bc] | several | - | - | -
Kidney_TCHOLAt3 | Kidney_h2o [cytosol] + Kidney_atp [cytosol] + Kidney_tchola [cytosol] → Kidney_h [cytosol] + Kidney_adp [cytosol] + Kidney_pi [cytosol] + Kidney_tchola [extracellular space] | several | - | ABCC3 or ABCB11 or ABCC3 or ABCC3 or ABCC11 | -
Kidney_EX_tchola(e)_[u] | Kidney_tchola [extracellular space] → tchola [compartment u] | several | - | - | -
Kidney_EX_tchola(e)_[bcK] | Kidney_tchola [extracellular space] → Kidney_tchola [bcK] | several | - | - | -
Kidney_EX_tchola[bcK]_[bc] | Kidney_tchola [bcK] → tchola [bc] | several | - | - | -
Liver_EX_tchola(e)_[bc] | Liver_tchola [extracellular space] ⇌ tchola [bc] | several | - | - | -
Gall_EX_tchola(e)_[bc] | tchola [bc] → Gall_tchola [extracellular space] | several | - | - | -
Muscle_EX_tchola(e)_[bc] | Muscle_tchola [extracellular space] ⇌ tchola [bc] | several | - | - | -
Heart_EX_tchola(e)_[bc] | Heart_tchola [extracellular space] ⇌ tchola [bc] | several | - | - | -
Pthyroidgland_EX_tchola(e)_[bc] | Pthyroidgland_tchola [extracellular space] ⇌ tchola [bc] | several | - | - | -
Testis_EX_tchola(e)_[bc] | Testis_tchola [extracellular space] ⇌ tchola [bc] | several | - | - | -
Prostate_EX_tchola(e)_[bc] | Prostate_tchola [extracellular space] ⇌ tchola [bc] | several | - | - | -
Kidney_EX_tchola(e)_[bc] | tchola [bc] → Kidney_tchola [extracellular space] | several | - | - | -
Spleen_EX_tchola(e)_[bc] | Spleen_tchola [extracellular space] ⇌ tchola [bc] | several | - | - | -
Adipocytes_EX_tchola(e)_[bc] | Adipocytes_tchola [extracellular space] ⇌ tchola [bc] | several | - | - | -
Bcells_EX_tchola(e)_[bc] | Bcells_tchola [extracellular space] ⇌ tchola [bc] | several | - | - | -
Colon_EX_tchola(e)_[bc] | tchola [bc] → Colon_tchola [extracellular space] | several | - | - | -
Pancreas_EX_tchola(e)_[bc] | tchola [bc] → Pancreas_tchola [extracellular space] | several | - | - | -
Pancreas_TCHOLAte | Pancreas_tchola [extracellular space] ⇌ Pancreas_tchola [cytosol] | several | - | - | -
Pancreas_TCHOLAt3 | Pancreas_h2o [cytosol] + Pancreas_atp [cytosol] + Pancreas_tchola [cytosol] → Pancreas_h [cytosol] + Pancreas_adp [cytosol] + Pancreas_pi [cytosol] + Pancreas_tchola [extracellular space] | several | - | ABCC3 or ABCB11 or ABCC3 or ABCC3 or ABCC11 | -
Pancreas_TCHOLAte[bpP] | Pancreas_tchola [bpP] ⇌ Pancreas_tchola [cytosol] | several | - | - | -
Lung_EX_tchola(e)_[bc] | Lung_tchola [extracellular space] ⇌ tchola [bc] | several | - | - | -
Urinarybladder_EX_tchola(e)_[bc] | Urinarybladder_tchola [extracellular space] ⇌ tchola [bc] | several | - | - | -
Agland_EX_tchola(e)_[bc] | Agland_tchola [extracellular space] ⇌ tchola [bc] | several | - | - | -
Kidney_12HPETATP | Kidney_h2o [cytosol] + Kidney_atp [cytosol] + Kidney_12HPET [cytosol] → Kidney_h [cytosol] + Kidney_adp [cytosol] + Kidney_pi [cytosol] + Kidney_12HPET [extracellular space] | several | - | - | -
Kidney_C03990ATP | Kidney_h2o [cytosol] + Kidney_atp [cytosol] + Kidney_HC02191 [cytosol] → Kidney_h [cytosol] + Kidney_adp [cytosol] + Kidney_pi [cytosol] + Kidney_HC02191 [extracellular space] | several | - | ABCB11 or ABCC3 or ABCC11 | -
Kidney_C04483t1 | Kidney_h2o [cytosol] + Kidney_atp [cytosol] + Kidney_dchac [cytosol] → Kidney_h [cytosol] + Kidney_adp [cytosol] + Kidney_pi [cytosol] + Kidney_dchac [extracellular space] | several | - | ABCB11 or ABCC3 or ABCC11 | -
Kidney_C05463t1 | Kidney_h2o [cytosol] + Kidney_atp [cytosol] + Kidney_tdechola [cytosol] → Kidney_h [cytosol] + Kidney_adp [cytosol] + Kidney_pi [cytosol] + Kidney_tdechola [extracellular space] | several | - | ABCB11 or ABCC3 or ABCC11 | -
Kidney_CE1273t1 | Kidney_h2o [cytosol] + Kidney_atp [cytosol] + Kidney_CE1273 [cytosol] → Kidney_h [cytosol] + Kidney_adp [cytosol] + Kidney_pi [cytosol] + Kidney_CE1273 [extracellular space] | several | - | ABCB11 or ABCC3 or ABCC11 | -
Kidney_CE2510t | Kidney_h2o [cytosol] + Kidney_atp [cytosol] + Kidney_CE2510 [cytosol] → Kidney_h [cytosol] + Kidney_adp [cytosol] + Kidney_pi [cytosol] + Kidney_CE2510 [extracellular space] | several | - | - | -
Kidney_CE2510ABCt | Kidney_h2o [cytosol] + Kidney_atp [cytosol] + Kidney_CE2510 [extracellular space] → Kidney_h [cytosol] + Kidney_adp [cytosol] + Kidney_pi [cytosol] + Kidney_CE2510 [cytosol] | several | - | SLC27A1 or SLC27A2 or SLC27A3 or SLC27A4 or SLC27A5 or SLC27A6 | -
Kidney_CE2510t[bcK] | Kidney_h2o [cytosol] + Kidney_atp [cytosol] + Kidney_CE2510 [cytosol] → Kidney_h [cytosol] + Kidney_adp [cytosol] + Kidney_pi [cytosol] + Kidney_CE2510 [bcK] | several | - | - | -
Kidney_EX_CE2510[bcK]_[bc] | Kidney_CE2510 [bcK] → CE2510 [bc] | several | - | - | -
BBB_CE2510[CSF]upt | CE2510 [bc] → CE2510 [csf] | several | - | - | -
Brain_EX_CE2510(e)_[csf] | Brain_CE2510 [extracellular space] ⇌ CE2510 [csf] | several | - | - | -
Scord_EX_CE2510(e)_[csf] | Scord_CE2510 [extracellular space] ⇌ CE2510 [csf] | several | - | - | -
BBB_CE2510[CSF]exp | CE2510 [csf] → CE2510 [bc] | several | - | - | -
Lung_EX_CE2510(e)_[bc] | Lung_CE2510 [extracellular space] ⇌ CE2510 [bc] | several | - | - | -
Muscle_EX_CE2510(e)_[bc] | Muscle_CE2510 [extracellular space] ⇌ CE2510 [bc] | several | - | - | -
Skin_EX_CE2510(e)_[bc] | Skin_CE2510 [extracellular space] ⇌ CE2510 [bc] | several | - | - | -
Adipocytes_EX_CE2510(e)_[bc] | Adipocytes_CE2510 [extracellular space] ⇌ CE2510 [bc] | several | - | - | -
Heart_EX_CE2510(e)_[bc] | Heart_CE2510 [extracellular space] ⇌ CE2510 [bc] | several | - | - | -

Subsystem: Transport